# Cardiolipin Biosynthesis CL(12:0/15:1(11Z)/18:1(9Z)/27:0) (SMP0006220, PW007018)

Organism: Saccharomyces cerevisiae
Category: Metabolite Pathway / Metabolic

## Description
The biosynthesis of cardiolipin (CL) begins in the endoplasmic reticulum. Glycerone phosphate interacts with an NADPH resulting in the release of NADP and glycerol 3-phosphate. Glycerol 3-phosphate reacts with glycerol-3-phosphate O-acyltransferase resulting in the release of 1-acyl-sn-glycerol 3-phosphate (lysophosphatidic acid or LysoPA). The resulting compound reacts with an acyl-CoA via lysophosphatidate acyltransferase, resulting in the release of a phosphatidic acid (PA or 1,2-diacyl-sn-glycerol 3-phosphate). Phosphatidic acid is transported to the mitochondrial outer membrane. Once in, it gets transported into the mitochondrial inner membrane. The phosphatidic acid reacts with cytidine triphosphate through a phosphatidate cytidyltransferase resulting in the release of a CDP-diacylglycerol (CDP-DG). The resulting compound reacts with a glycerol 3-phosphate through a CDP-diacylglycerol-glycerol-3-phosphate 3-phosphatidyltransferase resulting in the release of cytidine monophosphate and phosphatidylglycerophosphate (PGP). PGP reacts with phosphatidylglycerophosphatase GEP4 resulting in the release of phosphatidylglycerol (PG). PG reacts with a CDP-DG through a cardiolipin synthase resulting in the release of CL and cytidine monophosphate. Cardiolipin remodelling begins with the removal of an acyl chain to form 1-monolysocardiolipin (1-MLCL) via the lipase Cld1p. This is followed by the enzyme Taz1p transferring an acyl chain from a phospholipid (e.g. phosphatidylcholine) to reform cardiolipin.

## Steps
1. Hydrogen Ion + Glycerone phosphate + NADPH => NADP + Glycerol 3-phosphate
2. (2E)-Hexadecenoyl-CoA + Glycerol 3-phosphate => Coenzyme A + 1-palmitoylglycerol 3-phosphate; catalyst: Glycerol-3-phosphate O-acyltransferase (GPT2, SCT1)
3. Palmityl-CoA + 1-palmitoylglycerol 3-phosphate => Coenzyme A + PA(12:0/15:1(11Z)); catalyst: oleoyl-CoA: lysophosphatidate acyltransferase (LOA1, ALE1, TGL4, SLC1, TGL5)
4. Transport: PA(12:0/15:1(11Z)) [Mitochondrial Outer Membrane] => PA(12:0/15:1(11Z)) [Inner Membrane]; transporter: Ups1/Mdm35p heterodimer (UPS1, MDM35)
5. Transport: PA(12:0/15:1(11Z)) [Endoplasmic Reticulum] => PA(12:0/15:1(11Z)) [Mitochondrial Outer Membrane]; transporter: ERMES COMPLEX (MMM1, MDM12, MDM10, MDM34)
6. Cytidine triphosphate + Hydrogen Ion + PA(12:0/15:1(11Z)) => CDP-DG(12:0/15:1(11Z)) + Pyrophosphate; catalyst: Phosphatidate cytidylyltransferase (CDS1, TAM41); EC 2.7.7.41
7. CDP-DG(12:0/15:1(11Z)) + Glycerol 3-phosphate => Cytidine monophosphate + PGP(16:0/16:0) + Hydrogen Ion; catalyst: CDP-diacylglycerol--glycerol-3-phosphate 3-phosphatidyltransferase (PGS1); EC 2.7.8.5
8. Water + PGP(16:0/16:0) => PG(16:0/16:0) + Phosphate; catalyst: Phosphatidylglycerophosphatase GEP4, mitochondrial (GEP4); EC 3.1.3.27
9. PG(16:0/16:0) + CDP-DG(18:1(9Z)/27:0) => Cytidine monophosphate + CL(12:0/15:1(11Z)/18:1(9Z)/27:0) + Hydrogen Ion; catalyst: Cardiolipin synthase (CMP-forming) (CRD1); EC 2.7.8.41
10. CL(12:0/15:1(11Z)/18:1(9Z)/27:0) => CL(12:0/15:1(11Z)/18:1(9Z)/27:0) (the change is not specified)
11. CL(12:0/15:1(11Z)/18:1(9Z)/27:0) => 1-MLCL(0:0/16:0/16:0/16:0); catalyst: lipase Cldp1 (CENPK1137D_3078)
12. 1-MLCL(0:0/16:0/16:0/16:0) => 2-MLCL(16:0/16:0/16:0/0:0)
13. 2-MLCL(16:0/16:0/16:0/0:0) => 2-MLCL(16:0/16:0/16:0/0:0) (the change is not specified)
14. 2-MLCL(16:0/16:0/16:0/0:0) => CL(12:0/15:1(11Z)/18:1(9Z)/27:0); catalyst: transacylase Taz1p (CENPK1137D_1833)

## Proteins
Glycerol-3-phosphate O-acyltransferase 2 (GPT2, P36148); Glycerol-3-phosphate O-acyltransferase 1 (SCT1, P32784); acyl-CoA:lyso-phospholipid acyltransferase (ALE1, Q08548); Probable 1-acyl-sn-glycerol-3-phosphate acyltransferase (SLC1, P33333); Lipase 4 (TGL4, P36165); Lysophosphatidic acid:oleoyl-CoA acyltransferase 1 (LOA1, Q06508); Lipase 5 (TGL5, Q12043); CDP-diacylglycerol--glycerol-3-phosphate 3-phosphatidyltransferase (PGS1, P25578); Phosphatidate cytidylyltransferase, mitochondrial (TAM41, P53230); Phosphatidylglycerophosphatase GEP4, mitochondrial (GEP4, P38812); Protein UPS1, mitochondrial (UPS1, Q05776); Mitochondrial distribution and morphology protein 34 (MDM34, P53083); Phosphatidate cytidylyltransferase (CDS1, P38221); Mitochondrial distribution and morphology protein 35 (MDM35, O60200); Maintenance of mitochondrial morphology protein 1 (MMM1, P41800); Mitochondrial distribution and morphology protein 10 (MDM10, P18409); Mitochondrial distribution and morphology protein 12 (MDM12, Q92328); Cardiolipin synthase (CMP-forming) (CRD1, Q07560); lipase Cldp1 (CENPK1137D_3078, N1P9W4); transacylase Taz1p (CENPK1137D_1833, N1NWI7)

## Metabolites
(2E)-Hexadecenoyl-CoA; 1-MLCL(0:0/16:0/16:0/16:0); 1-palmitoylglycerol 3-phosphate; 2-MLCL(16:0/16:0/16:0/0:0); CDP-DG(12:0/15:1(11Z)); CDP-DG(18:1(9Z)/27:0); CL(12:0/15:1(11Z)/18:1(9Z)/27:0); Coenzyme A; Cytidine monophosphate; Cytidine triphosphate; Glycerol 3-phosphate; Glycerone phosphate; Hydrogen Ion; NADP; NADPH; PA(12:0/15:1(11Z)); PG(16:0/16:0); PGP(16:0/16:0); Palmityl-CoA; Phosphate; Pyrophosphate; Water

## References
PMID 8196651, PMID 7961476, PMID 15210723, PMID 7476212, PMID 8789261, PMID 9169874, PMID 11544256, PMID 8196765, PMID 24374639, PMID 7608137, PMID 1332308, PMID 8972579, PMID 8203164